A KEGG organism pathway
Organism: Pteropus vampyrus (Indian flying fox) (Eukaryotes > Animals > Mammals > Chiroptera)
The steps and any description are KEGG's general ones. This genome's genes are matched to them by orthology.

Reactions:
* Phosphatidylcholine <=> Arachidonate. Phosphatidylcholine + H2O <=> 1-Acyl-sn-glycero-3-phosphocholine + Arachidonate (R01317, EC 3.1.1.4). Catalysed by secretory phospholipase A2: PLA2G12A (120591221), PLA2G2D (120595974), PLA2G5 (120596001), PLA2G2F (120596097), PLA2G2C (120596113), PLA2G2E (120596230), PLA2G2A (120596248), PLA2G3 (120602005), PLA2G1B (120606701), PLA2G12B (120609522), 120620420; phospholipase B1, membrane-associated: PLB1 (120621815); cytosolic phospholipase A2: PLA2G4A (120617546), PLA2G4F (120622753), PLA2G4E (120622754), PLA2G4D (120622755), PLA2G4B (120622836); calcium-independent phospholipase A2: PLA2G6 (120614822); HRAS-like suppressor 3: 120600868.
* Arachidonate => Prostaglandin G2. Arachidonate + 2 Oxygen <=> Prostaglandin G2 (R01590, EC 1.14.99.1). Catalysed by prostaglandin-endoperoxide synthase 1: PTGS1 (120605750); prostaglandin-endoperoxide synthase 2: PTGS2 (120617547).
* Prostaglandin G2 => Prostaglandin H2. Prostaglandin H2 + Acceptor + H2O <=> Prostaglandin G2 + Reduced acceptor (R00073, EC 1.14.99.1). Catalysed by prostaglandin-endoperoxide synthase 1: PTGS1; prostaglandin-endoperoxide synthase 2: PTGS2.
* Prostaglandin F2alpha => 15-Keto-prostaglandin F2alpha. Prostaglandin F2alpha + NAD+ <=> 15-Keto-prostaglandin F2alpha + NADH + H+ (R02683, EC 1.1.1.141). Catalysed by 15-hydroxyprostaglandin dehydrogenase (NAD): HPGD (120613358).
* Prostaglandin H2 <=> Prostaglandin E2 (R02265, EC 5.3.99.3). Catalysed by microsomal prostaglandin-E synthase 2: PTGES2 (120601723); microsomal prostaglandin-E synthase 1: PTGES (120601631); cytosolic prostaglandin-E synthase: PTGES3 (120604927).
* Prostaglandin E2 => (5Z,13E)-11alpha-Hydroxy-9,15-dioxoprost-5,13-dienoate. Prostaglandin E2 + NAD+ <=> (5Z,13E)-11alpha-Hydroxy-9,15-dioxoprost-5,13-dienoate + NADH + H+ (R02580, EC 1.1.1.141). Catalysed by 15-hydroxyprostaglandin dehydrogenase (NAD): HPGD.
* (5Z,13E)-11alpha-Hydroxy-9,15-dioxoprost-5,13-dienoate => (5Z)-11alpha-Hydroxy-9,15-dioxoprostanoate. (5Z)-11alpha-Hydroxy-9,15-dioxoprostanoate + NAD+ <=> (5Z,13E)-11alpha-Hydroxy-9,15-dioxoprost-5,13-dienoate + NADH + H+ (R04556, EC 1.3.1.48). Catalysed by prostaglandin reductase 3: ZADH2 (120583981); prostaglandin reductase 1: PTGR1 (120608752); prostaglandin reductase 2: PTGR2 (120619766).
* (5Z,13E)-11alpha-Hydroxy-9,15-dioxoprost-5,13-dienoate => (5Z)-11alpha-Hydroxy-9,15-dioxoprostanoate. (5Z)-11alpha-Hydroxy-9,15-dioxoprostanoate + NADP+ <=> (5Z,13E)-11alpha-Hydroxy-9,15-dioxoprost-5,13-dienoate + NADPH + H+ (R04557, EC 1.3.1.48). Catalysed by prostaglandin reductase 3: ZADH2; prostaglandin reductase 1: PTGR1; prostaglandin reductase 2: PTGR2.
* Prostaglandin E2 => Prostaglandin F2alpha. Prostaglandin F2alpha + NADP+ <=> Prostaglandin E2 + NADPH + H+ (R02581, EC 1.1.1.184, 1.1.1.189). Catalysed by carbonyl reductase 1: 120598927; carbonyl reductase 3: 120598622.
* Prostaglandin H2 <=> Prostaglandin D2 (R02266, EC 5.3.99.2). Catalysed by prostaglandin-H2 D-isomerase: PTGDS (120599799); prostaglandin-H2 D-isomerase / glutathione transferase: HPGDS (120588327).
* Prostaglandin D2 => 11-epi-Prostaglandin F2alpha. 11-epi-Prostaglandin F2alpha + NADP+ <=> Prostaglandin D2 + H+ + NADPH (R02799, EC 1.1.1.188). Catalysed by aldo-keto reductase family 1 member C3: 120608988.
* Prostaglandin H2 <=> Prostaglandin I2 (R02267, EC 5.3.99.4). Catalysed by prostacyclin synthase: PTGIS (120603782).
* Prostaglandin H2 <=> Thromboxane A2 (R02268, EC 5.3.99.5). Catalysed by thromboxane-A synthase: TBXAS1 (120601147).
* Prostaglandin H2 => Prostaglandin F2alpha. Thioredoxin + Prostaglandin H2 <=> Thioredoxin disulfide + Prostaglandin F2alpha (R09506, EC 1.11.1.20). Catalysed by prostamide/prostaglandin F2alpha synthase: PRXL2B (120614127).
* Arachidonate => 15(S)-HPETE. Arachidonate + Oxygen <=> 15(S)-HPETE (R01593, EC 1.13.11.33). Catalysed by arachidonate 15-lipoxygenase: ALOX15 (120607865).
* 15(S)-HPETE => (15S)-15-Hydroxy-5,8,11-cis-13-trans-eicosatetraenoate. 2 Glutathione + 15(S)-HPETE <=> Glutathione disulfide + (15S)-15-Hydroxy-5,8,11-cis-13-trans-eicosatetraenoate + H2O (R07035, EC 1.11.1.12). Catalysed by phospholipid-hydroperoxide glutathione peroxidase: GPX4 (120583686).
* 15(S)-HPETE <=> 15H-11,12-EETA (R07042, EC 1.14.14.1). Catalysed by cytochrome P450 family 2 subfamily J: 120621913.
* 15H-11,12-EETA => 11,12,15-THETA. 15H-11,12-EETA + H2O <=> 11,12,15-THETA (R07044, EC 1.14.14.1). Catalysed by cytochrome P450 family 2 subfamily J: 120621913.
* 15(S)-HPETE <=> 11H-14,15-EETA (R07043, EC 1.14.14.1). Catalysed by cytochrome P450 family 2 subfamily J: 120621913.
* 11H-14,15-EETA => 11,14,15-THETA. 11H-14,15-EETA + H2O <=> 11,14,15-THETA (R07045, EC 1.14.14.1). Catalysed by cytochrome P450 family 2 subfamily J: 120621913.
* Arachidonate => 5(S)-HPETE. Arachidonate + Oxygen <=> 5(S)-HPETE (R01595, EC 1.13.11.34). Catalysed by arachidonate 5-lipoxygenase: ALOX5 (120609662).
* 5(S)-HPETE => Leukotriene A4. 5(S)-HPETE <=> Leukotriene A4 + H2O (R03058, EC 1.13.11.34). Catalysed by arachidonate 5-lipoxygenase: ALOX5.
* Leukotriene A4 => Leukotriene B4. Leukotriene A4 + H2O <=> Leukotriene B4 (R03057, EC 3.3.2.6). Catalysed by leukotriene-A4 hydrolase: LTA4H (120611610).
* Leukotriene B4 => 12-Keto-leukotriene B4. Leukotriene B4 + NAD+ <=> 12-Keto-leukotriene B4 + H+ + NADH (R03863, EC 1.3.1.48). Catalysed by prostaglandin reductase 3: ZADH2; prostaglandin reductase 1: PTGR1; prostaglandin reductase 2: PTGR2.
* Leukotriene B4 => 12-Keto-leukotriene B4. Leukotriene B4 + NADP+ <=> 12-Keto-leukotriene B4 + H+ + NADPH (R03864, EC 1.3.1.48). Catalysed by prostaglandin reductase 3: ZADH2; prostaglandin reductase 1: PTGR1; prostaglandin reductase 2: PTGR2.
* Leukotriene B4 => 20-OH-Leukotriene B4. Leukotriene B4 + [Reduced NADPH---hemoprotein reductase] + Oxygen <=> 20-OH-Leukotriene B4 + [Oxidized NADPH---hemoprotein reductase] + H2O (R03866, EC 1.14.14.94). Catalysed by phylloquinone omega-hydroxylase / docosahexaenoic acid omega-hydroxylase / leukotriene-B4 20-monooxygenase: 120606485.
* Leukotriene A4 => Leukotriene C4. Leukotriene A4 + Glutathione <=> Leukotriene C4 (R03059, EC 4.4.1.20). Catalysed by leukotriene-C4 synthase: LTC4S (120616621).
* Leukotriene C4 => Leukotriene D4. Leukotriene C4 + H2O <=> Leukotriene D4 + L-Glutamate (R09875, EC 3.4.19.14). Catalysed by gamma-glutamyltranspeptidase / glutathione hydrolase / leukotriene-C4 hydrolase: GGT5 (120590078), GGT1 (120590079).
* 5(S)-HPETE => 5(S)-HETE. 2 Glutathione + 5(S)-HPETE <=> Glutathione disulfide + 5(S)-HETE + H2O (R07034, EC 1.11.1.12). Catalysed by phospholipid-hydroperoxide glutathione peroxidase: GPX4.
* Arachidonate => 12(S)-HPETE. Arachidonate + Oxygen <=> 12(S)-HPETE (R01596, EC 1.13.11.31). Catalysed by arachidonate 12-lipoxygenase: ALOX12 (120612187).
* 12(S)-HPETE <=> Hepoxilin A3 (R07039, EC 5.4.4.7). Catalysed by hydroperoxy icosatetraenoate dehydratase/isomerase: ALOXE3 (120589697).
* 12(S)-HPETE <=> Hepoxilin B3 (R07040, EC 5.4.4.7). Catalysed by hydroperoxy icosatetraenoate dehydratase/isomerase: ALOXE3.
* 12(S)-HPETE => 12(S)-HETE. 2 Glutathione + 12(S)-HPETE <=> Glutathione disulfide + 12(S)-HETE + H2O (R13043, EC 1.11.1.12). Catalysed by phospholipid-hydroperoxide glutathione peroxidase: GPX4.
* 12(S)-HPETE => 12-OxoETE. 12(S)-HPETE <=> 12-OxoETE + H2O (R13045, EC 4.2.1.152). Catalysed by hydroperoxy icosatetraenoate dehydratase/isomerase: ALOXE3.
* Arachidonate => 12(R)-HPETE. Arachidonate + Oxygen <=> 12(R)-HPETE (R07038, EC 1.13.11.-). Catalysed by arachidonate 12-lipoxygenase (R-type): ALOX12B (120589912).
* 12(R)-HPETE => 12-OxoETE. 12(R)-HPETE <=> 12-OxoETE + H2O (R13044, EC 4.2.1.152). Catalysed by hydroperoxy icosatetraenoate dehydratase/isomerase: ALOXE3.
* Arachidonate => 20-HETE. Arachidonate + [Reduced NADPH---hemoprotein reductase] + Oxygen <=> 20-HETE + [Oxidized NADPH---hemoprotein reductase] + H2O (R07041, EC 1.14.14.80). Catalysed by long-chain fatty acid omega-monooxygenase: 120591199; phylloquinone omega-hydroxylase / docosahexaenoic acid omega-hydroxylase / leukotriene-B4 20-monooxygenase: 120606485.
* Arachidonate => 19(S)-HETE. Arachidonate + [Reduced NADPH---hemoprotein reductase] + Oxygen <=> 19(S)-HETE + [Oxidized NADPH---hemoprotein reductase] + H2O (R07046, EC 1.14.14.1, 1.14.14.80). Catalysed by cytochrome P450 family 2 subfamily J: 120621913; long-chain fatty acid omega-monooxygenase: 120591199.
* Arachidonate => 14,15-EET. Arachidonate + Oxygen + NADPH + H+ <=> 14,15-EET + NADP+ + H2O (R07048, EC 1.14.14.1). Catalysed by cytochrome P450 family 2 subfamily B: 120595325; cytochrome P450 family 2 subfamily J: 120621913.
* 14,15-EET => 14,15-DHET. 14,15-EET + H2O <=> 14,15-DHET (R07108, EC 3.3.2.10). Catalysed by soluble epoxide hydrolase / lipid-phosphate phosphatase: EPHX2 (120613418).
* Arachidonate => 11,12-EET. Arachidonate + Oxygen + NADPH + H+ <=> 11,12-EET + NADP+ + H2O (R07050, EC 1.14.14.1). Catalysed by cytochrome P450 family 2 subfamily B: 120595325; cytochrome P450 family 2 subfamily J: 120621913.
* 11,12-EET => 11,12-DHET. 11,12-EET + H2O <=> 11,12-DHET (R07109, EC 3.3.2.10). Catalysed by soluble epoxide hydrolase / lipid-phosphate phosphatase: EPHX2.
* Arachidonate => 8,9-EET. Arachidonate + Oxygen + NADPH + H+ <=> 8,9-EET + NADP+ + H2O (R07051, EC 1.14.14.1). Catalysed by cytochrome P450 family 2 subfamily B: 120595325; cytochrome P450 family 2 subfamily J: 120621913.
* 8,9-EET => 8,9-DHET. 8,9-EET + H2O <=> 8,9-DHET (R07110, EC 3.3.2.10). Catalysed by soluble epoxide hydrolase / lipid-phosphate phosphatase: EPHX2.
* Arachidonate => 5,6-EET. Arachidonate + Oxygen + NADPH + H+ <=> 5,6-EET + NADP+ + H2O (R07052, EC 1.14.14.1). Catalysed by cytochrome P450 family 2 subfamily B: 120595325; cytochrome P450 family 2 subfamily J: 120621913.
* 5,6-EET => 5,6-DHET. 5,6-EET + H2O <=> 5,6-DHET (R07111, EC 3.3.2.10). Catalysed by soluble epoxide hydrolase / lipid-phosphate phosphatase: EPHX2.

This pathway is Arachidonic acid metabolism - Pteropus vampyrus (Indian flying fox).
KEGG pathway pgig00590
Class: Metabolism > Lipid metabolism
